A KEGG organism pathway
Organism: Streptomyces sp. VB1 (Prokaryotes > Bacteria > Actinomycetota > Streptomyces)
The steps and any description are KEGG's general ones. This genome's genes are matched to them by orthology.
Only part of this genome's gene assignments is listed here.

[Reactions]
* Squalene <=> Diploptene (R07322, EC 5.4.99.17). Catalysed by squalene-hopene/tetraprenyl-beta-curcumene cyclase: shc (OH133_03755).
* Squalene => Diplopterol. Squalene + H2O <=> Diplopterol (R07323, EC 4.2.1.129). Catalysed by squalene-hopene/tetraprenyl-beta-curcumene cyclase: shc.
* trans,trans-Farnesyl diphosphate => (1E,4S,5E,7R)-Germacra-1(10),5-dien-11-ol. trans,trans-Farnesyl diphosphate + H2O <=> (1E,4S,5E,7R)-Germacra-1(10),5-dien-11-ol + Diphosphate (R07647, EC 4.2.3.22). Catalysed by germacradienol/geosmin synthase: OH133_37270.
* (1E,4S,5E,7R)-Germacra-1(10),5-dien-11-ol => Geosmin. (1E,4S,5E,7R)-Germacra-1(10),5-dien-11-ol + H2O <=> Geosmin + Acetone (R09487, EC 4.1.99.16). Catalysed by germacradienol/geosmin synthase: OH133_37270.
* trans,trans-Farnesyl diphosphate => (-)-Germacrene D. trans,trans-Farnesyl diphosphate <=> (-)-Germacrene D + Diphosphate (R07648, EC 4.2.3.75). Catalysed by germacradienol/geosmin synthase: OH133_37270.

The pathway described above: Sesquiterpenoid and triterpenoid biosynthesis - Streptomyces sp. VB1
KEGG pathway stvb00909
Class: Metabolism > Metabolism of terpenoids and polyketides
